m9-EX_cit_e:7.44Context_Model (extrevaro/e-merlin): Tyrosine, Tryptophan, and Phenylalanine Metabolism
Organism: Pseudomonas putida KT2440
11 reactions and 16 genes.
The model file names no subsystems; reactions are grouped by the subsystem or pathway that their identifiers have in BiGG, VMH, KEGG or MetaCyc, so a group may be only a fragment of its pathway.

1. Anthranilate phosphoribosyltransferase, EC 2.4.2.18
   Anthranilate + 5-Phospho-alpha-D-ribose 1-diphosphate → Diphosphate + N-(5-Phospho-D-ribosyl)anthranilate  (cytosol)
   Genes: PP_0421

2. Indole-3-glycerol-phosphate synthase, EC 4.1.1.48
   1-(2-Carboxyphenylamino)-1-deoxy-D-ribulose 5-phosphate + H+ → C'-(3-Indolyl)-glycerol 3-phosphate + CO2 + H2O  (cytosol)
   Genes: PP_0422

3. Phenylalanine transaminase, EC 2.6.1.1, 2.6.1.5, 2.6.1.57
   2-Oxoglutarate + L-Phenylalanine ⇌ L-Glutamate + Phenylpyruvate  (cytosol)
   Genes: PP_1972 or PP_3590

4. Tyrosine transaminase, EC 2.6.1.1, 2.6.1.5, 2.6.1.57
   2-Oxoglutarate + L-Tyrosine ⇌ 3-(4-Hydroxyphenyl)pyruvate + L-Glutamate  (cytosol)
   Genes: PP_1972 or PP_3590

5. Shikimate dehydrogenase, EC 1.1.1.25, 1.1.1.282
   3-Dehydroshikimate + H+ + NADPH ⇌ NADP+ + Shikimate  (cytosol)
   Genes: PP_0074 or PP_2406 or PP_3002 or PP_3768

6. Shikimate kinase, EC 2.7.1.71
   ATP C10H12N5O13P3 + Shikimate → ADP C10H12N5O10P2 + H+ + Shikimate 5-phosphate  (cytosol)
   Genes: PP_5079

7. Chorismate synthase, EC 4.2.3.5
   5-O-(1-Carboxyvinyl)-3-phosphoshikimate → Chorismate + Phosphate  (cytosol)
   Genes: PP_1830

8. Chorismate mutase, EC 5.4.99.5
   Chorismate → Prephenate  (cytosol)
   Genes: PP_1769

9. Prephenate dehydrogenase, EC 1.3.1.12
   NAD+ + Prephenate → 3-(4-Hydroxyphenyl)pyruvate + CO2 + NADH  (cytosol)
   Genes: PP_1770

10. 3-deoxy-D-arabino-heptulosonate 7-phosphate synthetase, EC 2.5.1.54
   D-Erythrose 4-phosphate + H2O + Phosphoenolpyruvate → 2-Dehydro-3-deoxy-D-arabino-heptonate 7-phosphate + Phosphate  (cytosol)
   Genes: PP_1866 or PP_2324 or PP_3080

11. 3-dehydroquinate synthase, EC 4.2.3.4
   2-Dehydro-3-deoxy-D-arabino-heptonate 7-phosphate → 3-Dehydroquinate + Phosphate  (cytosol)
   Genes: PP_5078